Transport reactions in Homo sapiens (part 1 of 20)
Subsystem of blankName (saracardoso/Metabolic_Models), a genome-scale metabolic model of Homo sapiens. It holds 4034 reactions and 586 genes.

- glucosyl-(alpha-D-mannosyl)6-beta-D-mannosyl-diacetylchitobiosyl-L-asparagine (protein) [endoplasmic reticulum] -> glucosyl-(alpha-D-mannosyl)6-beta-D-mannosyl-diacetylchitobiosyl-L-asparagine (protein) [Golgi apparatus]. MAR07294, no gene assigned.
- (alpha-D-Glucosyl)3-(alpha-D-mannosyl)8-beta-D-mannosyl-diacetylchitobiosyl-L-asparagine (protein) [endoplasmic reticulum] -> (alpha-D-Glucosyl)3-(alpha-D-mannosyl)8-beta-D-mannosyl-diacetylchitobiosyl-L-asparagine (protein) [Golgi apparatus]. MAR07295, no gene assigned. Closed in the default model.
- (alpha-D-Glucosyl)2-(alpha-D-mannosyl)8-beta-D-mannosyl-diacetylchitobiosyl-L-asparagine (protein) [endoplasmic reticulum] -> (alpha-D-Glucosyl)2-(alpha-D-mannosyl)8-beta-D-mannosyl-diacetylchitobiosyl-L-asparagine (protein) [Golgi apparatus]. MAR07296, no gene assigned. Closed in the default model.
- (alpha-D-Glucosyl)-(alpha-D-mannosyl)8-beta-D-mannosyl-diacetylchitobiosyl-L-asparagine (protein) [endoplasmic reticulum] -> (alpha-D-Glucosyl)-(alpha-D-mannosyl)8-beta-D-mannosyl-diacetylchitobiosyl-L-asparagine (protein) [Golgi apparatus]. MAR07297, no gene assigned. Closed in the default model.
- glucosyl-(alpha-D-mannosyl)7-beta-D-mannosyl-diacetylchitobiosyl-L-asparagine, isoform B (protein) [endoplasmic reticulum] -> glucosyl-(alpha-D-mannosyl)7-beta-D-mannosyl-diacetylchitobiosyl-L-asparagine, isoform B (protein) [Golgi apparatus]. MAR07298, no gene assigned.
- glucosyl-(alpha-D-mannosyl)7-beta-D-mannosyl-diacetylchitobiosyl-L-asparagine, isoform C (protein) [endoplasmic reticulum] -> glucosyl-(alpha-D-mannosyl)7-beta-D-mannosyl-diacetylchitobiosyl-L-asparagine, isoform C (protein) [Golgi apparatus]. MAR07299, no gene assigned. Closed in the default model.
- (alpha-D-mannosyl)7-beta-D-mannosyl-diacetylchitobiosyl-L-asparagine, isoform B (protein) [endoplasmic reticulum] -> (alpha-D-mannosyl)7-beta-D-mannosyl-diacetylchitobiosyl-L-asparagine, isoform B (protein) [Golgi apparatus]. MAR07300, no gene assigned.
- (4Z,7Z,10Z,13Z,16Z,19Z)-docosahexaenoyl-CoA [cytosol] <-> (4Z,7Z,10Z,13Z,16Z,19Z)-docosahexaenoyl-CoA [peroxisome]. MAR02514, no gene assigned.
- (4Z,7Z,10Z,13Z,16Z)-docosapentaenoyl-CoA [cytosol] -> (4Z,7Z,10Z,13Z,16Z)-docosapentaenoyl-CoA [peroxisome]. MAR02412, no gene assigned. Closed in the default model.
- acetyl-CoA [cytosol] -> acetyl-CoA [peroxisome]. MAR03106, no gene assigned. Closed in the default model.
- phytanoyl-CoA [cytosol] <-> phytanoyl-CoA [peroxisome]. MAR03481, encoded by SCP2.
- 4(R),8-dimethyl-nonanoyl-CoA [cytosol] <-> 4(R),8-dimethyl-nonanoyl-CoA [peroxisome]. MAR03517, no gene assigned.
- 3alpha,7alpha,12alpha-trihydroxy-5beta-cholestanate [cytosol] <-> 3alpha,7alpha,12alpha-trihydroxy-5beta-cholestanate [endoplasmic reticulum]. MAR01619 (EC 6.2.1.7), encoded by SLC27A5 or SLC27A2. PMID 12543708.
- 3alpha,7alpha,12alpha-trihydroxy-5beta-cholestanate [cytosol] <-> 3alpha,7alpha,12alpha-trihydroxy-5beta-cholestanate [mitochondria]. MAR01620 (EC 6.2.1.7), encoded by SLC27A5 or SLC27A2. PMID 12543708.
- 3alpha,7alpha,12alpha-trihydroxy-5beta-cholestanate [mitochondria] -> 3alpha,7alpha,12alpha-trihydroxy-5beta-cholestanate [peroxisome]. Lipid, Flip-Flop Intracellular Transport (EC 2.3.1.21), no gene assigned. PMID 12840657. Closed in the default model.
- 3alpha,7alpha,12alpha-trihydroxy-5beta-cholestanate [cytosol] + ATP [cytosol] + H2O [cytosol] -> 3alpha,7alpha,12alpha-trihydroxy-5beta-cholestanate [peroxisome] + ADP [cytosol] + H+ [cytosol] + Pi [cytosol]. MAR01622, encoded by ABCD3. PMID 17173541.
- 3alpha,7alpha,12alpha-trihydroxy-5beta-cholestanate [cytosol] -> 3alpha,7alpha,12alpha-trihydroxy-5beta-cholestanate [peroxisome]. MAR01623, no gene assigned. Closed in the default model.
- 25(R)THCA-CoA [cytosol] <-> 25(R)THCA-CoA [peroxisome]. MAR01629 (EC 1.14.13.95), encoded by CYP8B1. PMID 12543708.
- 25(R)THCA-CoA [cytosol] <-> 25(R)THCA-CoA [mitochondria]. MAR01630 (EC 1.14.13.95), encoded by CYP8B1. PMID 12543708.
- 25(R)THCA-CoA [cytosol] <-> 25(R)THCA-CoA [endoplasmic reticulum]. MAR01631 (EC 1.14.13.95), encoded by CYP8B1. PMID 12543708.
- 25(R)THCA-CoA [endoplasmic reticulum] + ATP [endoplasmic reticulum] + H2O [endoplasmic reticulum] -> 25(R)THCA-CoA [peroxisome] + ADP [endoplasmic reticulum] + H+ [endoplasmic reticulum] + Pi [endoplasmic reticulum]. Postulated Transport Reaction, no gene assigned. PMID 12543708, 17034878. Closed in the default model.
- cholate [peroxisome] -> cholate [cytosol]. MAR01665 (EC 6.2.1.7), encoded by SLC27A5 or SLC27A2. PMID 12543708.
- cholate [cytosol] <-> cholate [endoplasmic reticulum]. MAR01850, no gene assigned. PMID 15975683.
- ATP [cytosol] + cholate [cytosol] + H2O [cytosol] -> ADP [cytosol] + cholate [extracellular] + H+ [cytosol] + Pi [cytosol]. MAR08658, encoded by ABCB11 or ABCC3. Closed in the default model.
- cholate [extracellular] + HCO3- [cytosol] -> cholate [cytosol] + HCO3- [extracellular]. MAR08659, encoded by SLCO1A2 or SLCO1B3 or SLCO1B1. Closed in the default model.
- GSH [cytosol] + HCO3- [cytosol] + lithocholate [extracellular] <-> GSH [extracellular] + HCO3- [extracellular] + lithocholate [cytosol]. MAR06060, encoded by SLCO1A2 and SLCO1B3. PMID 11076394, 11076396, 14579113.
- GSH [cytosol] + HCO3- [cytosol] + taurolithocholate [extracellular] <-> GSH [extracellular] + HCO3- [extracellular] + taurolithocholate [cytosol]. MAR06061, encoded by SLCO1A2 and SLCO1B3. PMID 11076394, 11076396, 14579113.
- GSH [cytosol] + HCO3- [cytosol] + ursodeoxycholate [extracellular] <-> GSH [extracellular] + HCO3- [extracellular] + ursodeoxycholate [cytosol]. MAR06063, encoded by SLCO1A2 and SLCO1B3. PMID 11076394, 11076396, 14579113.
- GSH [cytosol] + HCO3- [cytosol] + tauroursodeoxycholate [extracellular] <-> GSH [extracellular] + HCO3- [extracellular] + tauroursodeoxycholate [cytosol]. MAR06064, encoded by SLCO1A2 and SLCO1B3. PMID 11076394, 11076396, 14579113.
- glycoursodeoxycholate [extracellular] + GSH [cytosol] + HCO3- [cytosol] <-> glycoursodeoxycholate [cytosol] + GSH [extracellular] + HCO3- [extracellular]. MAR06065, encoded by SLCO1A2 and SLCO1B3. PMID 11076394, 11076396, 14579113.
- GSH [cytosol] + HCO3- [cytosol] + sulfoglycolithocholate [extracellular] <-> GSH [extracellular] + HCO3- [extracellular] + sulfoglycolithocholate [cytosol]. MAR06066, encoded by SLCO1A2 and SLCO1B3. PMID 11076394, 11076396, 14579113.
- bilirubin [extracellular] + GSH [cytosol] + HCO3- [cytosol] <-> bilirubin [cytosol] + GSH [extracellular] + HCO3- [extracellular]. MAR06095, encoded by SLCO1A2 and SLCO1B3. PMID 11076394, 11076396, 14579113.
- bilirubin [cytosol] <-> bilirubin [endoplasmic reticulum]. MAR04765, no gene assigned. PMID 12883891, 12856180, 11023036, 1554704, 18021224, 4553030, 793184, 8725559, 8781017, 12739169.
- bilirubin [cytosol] + Na+ [cytosol] <-> bilirubin [endoplasmic reticulum] + Na+ [endoplasmic reticulum]. MAR05004, encoded by CP. PMID 11023036, 1554704, 18021224, 4553030, 8725559.
- GSH [cytosol] + HCO3- [cytosol] + prostaglandin E2 [extracellular] <-> GSH [extracellular] + HCO3- [extracellular] + prostaglandin E2 [cytosol]. MAR06102, encoded by SLCO1A2 and SLCO1B3. PMID 11076394, 11076396, 14579113.
- 20-hydroxy-arachidonate [cytosol] + GSH [extracellular] + HCO3- [extracellular] -> 20-hydroxy-arachidonate [extracellular] + GSH [cytosol] + HCO3- [cytosol]. MAR06220, encoded by SLCO2A1. PMID 11076394, 11076396, 14579113. Closed in the default model.
- ATP [cytosol] + GSH [cytosol] + H2O [cytosol] -> ADP [cytosol] + GSH [mitochondria] + H+ [cytosol] + Pi [cytosol]. MAR08771, no gene assigned. Closed in the default model.
- AKG [cytosol] + GSH [mitochondria] <-> AKG [mitochondria] + GSH [cytosol]. MAR06391, encoded by SLC25A11. PMID 15845418.
- AKG [cytosol] + L-2-aminoadipate [mitochondria] <-> AKG [mitochondria] + L-2-aminoadipate [cytosol]. MAR08022, encoded by SLC25A21.
- 2-oxoadipate [cytosol] + AKG [mitochondria] -> 2-oxoadipate [mitochondria] + AKG [cytosol]. MAR04237, encoded by SLC25A21. PMID 14598172. Closed in the default model.
- AKG [cytosol] + pyruvate [extracellular] -> AKG [extracellular] + pyruvate [cytosol]. MAR06014, encoded by SLC16A8 or SLC16A6 or SLC16A7 or SLC16A3 or SLC16A1 or SLC16A4 or SLC16A5. PMID 12739169. Closed in the default model.
- AKG [extracellular] + Na+ [extracellular] -> AKG [cytosol] + Na+ [cytosol]. MAR04933, encoded by SLC25A19. PMID 11287335, 11327718.
- acetate [extracellular] + AKG [cytosol] <-> acetate [cytosol] + AKG [extracellular]. MAR06022, encoded by SLC16A8 or SLC16A6 or SLC16A7 or SLC16A3 or SLC16A1 or SLC16A4 or SLC16A5. PMID 12739169.
- acetate [cytosol] + acetoacetate [extracellular] -> acetate [extracellular] + acetoacetate [cytosol]. MAR06001, encoded by SLC16A8 or SLC16A6 or SLC16A7 or SLC16A3 or SLC16A1 or SLC16A4 or SLC16A5. PMID 12739169. Closed in the default model.
- acetate [extracellular] + Na+ [extracellular] -> acetate [cytosol] + Na+ [cytosol]. MAR04934, no gene assigned. PMID 12107270, 12739169, 12829793, 17245649, 18375207, 8476015, 8557697, 9786900. Closed in the default model.
- acetate [cytosol] + pyruvate [extracellular] -> acetate [extracellular] + pyruvate [cytosol]. MAR06015, encoded by SLC16A8 or SLC16A6 or SLC16A7 or SLC16A3 or SLC16A1 or SLC16A4 or SLC16A5. PMID 12739169. Closed in the default model.
- acetate [extracellular] + H+ [extracellular] -> acetate [cytosol] + H+ [cytosol]. MAR04935, encoded by SLC16A8 or SLC16A6 or SLC16A7 or SLC16A3 or SLC16A1 or SLC16A4 or SLC16A5. PMID 12107270, 12739169, 12829793, 17173541, 17245649, 18305372, 18375207, 8476015, 8557697, 9651205, 9786900. Closed in the default model.
- acetate [cytosol] + formate [extracellular] -> acetate [extracellular] + formate [cytosol]. MAR06031, encoded by SLC16A8 or SLC16A6 or SLC16A7 or SLC16A3 or SLC16A1 or SLC16A4 or SLC16A5. PMID 12739169. Closed in the default model.
- 2-hydroxybutyrate [cytosol] + acetate [extracellular] -> 2-hydroxybutyrate [extracellular] + acetate [cytosol]. MAR06008, encoded by SLC16A8 or SLC16A6 or SLC16A7 or SLC16A3 or SLC16A1 or SLC16A4 or SLC16A5. PMID 12739169. Closed in the default model.
- (R)-3-hydroxybutanoate [cytosol] + 2-hydroxybutyrate [extracellular] -> (R)-3-hydroxybutanoate [extracellular] + 2-hydroxybutyrate [cytosol]. MAR06054, encoded by SLC16A8 or SLC16A6 or SLC16A7 or SLC16A3 or SLC16A1 or SLC16A4 or SLC16A5. PMID 12739169. Closed in the default model.
- (R)-3-hydroxybutanoate [extracellular] + H+ [extracellular] -> (R)-3-hydroxybutanoate [cytosol] + H+ [cytosol]. MAR05018, encoded by SLC16A8 or SLC16A6 or SLC16A7 or SLC16A3 or SLC16A1 or SLC16A4 or SLC16A5. PMID 12739169, 18305372. Closed in the default model.
- (R)-3-hydroxybutanoate [cytosol] + pyruvate [extracellular] -> (R)-3-hydroxybutanoate [extracellular] + pyruvate [cytosol]. MAR06021, encoded by SLC16A8 or SLC16A6 or SLC16A7 or SLC16A3 or SLC16A1 or SLC16A4 or SLC16A5. PMID 12739169. Closed in the default model.
- (R)-3-hydroxybutanoate [cytosol] + L-lactate [extracellular] <-> (R)-3-hydroxybutanoate [extracellular] + L-lactate [cytosol]. MAR06050, encoded by SLC16A8 or SLC16A6 or SLC16A7 or SLC16A3 or SLC16A1 or SLC16A4 or SLC16A5. PMID 12739169.
- acetoacetate [extracellular] + L-lactate [cytosol] -> acetoacetate [cytosol] + L-lactate [extracellular]. MAR06004, encoded by SLC16A8 or SLC16A6 or SLC16A7 or SLC16A3 or SLC16A1 or SLC16A4 or SLC16A5. PMID 12739169. Closed in the default model.
- acetoacetate [cytosol] + pyruvate [extracellular] -> acetoacetate [extracellular] + pyruvate [cytosol]. MAR06000, encoded by SLC16A8 or SLC16A6 or SLC16A7 or SLC16A3 or SLC16A1 or SLC16A4 or SLC16A5. PMID 12739169. Closed in the default model.
- acetoacetate [extracellular] + H+ [extracellular] -> acetoacetate [cytosol] + H+ [cytosol]. MAR04976, encoded by SLC16A8 or SLC16A6 or SLC16A7 or SLC16A3 or SLC16A1 or SLC16A4 or SLC16A5. PMID 12107270, 12739169, 12829793, 17173541, 17245649, 18305372, 18375207, 8476015, 8557697, 9786900. Closed in the default model.
- acetoacetate [cytosol] + formate [extracellular] -> acetoacetate [extracellular] + formate [cytosol]. MAR06002, encoded by SLC16A8 or SLC16A6 or SLC16A7 or SLC16A3 or SLC16A1 or SLC16A4 or SLC16A5. PMID 12739169. Closed in the default model.
- 2-hydroxybutyrate [cytosol] + acetoacetate [extracellular] -> 2-hydroxybutyrate [extracellular] + acetoacetate [cytosol]. MAR06006, encoded by SLC16A8 or SLC16A6 or SLC16A7 or SLC16A3 or SLC16A1 or SLC16A4 or SLC16A5. PMID 12739169. Closed in the default model.
- 2-hydroxybutyrate [extracellular] + H+ [extracellular] -> 2-hydroxybutyrate [cytosol] + H+ [cytosol]. MAR08075, encoded by SLC16A7 or SLC16A3 or SLC16A1.
- 2-hydroxybutyrate [cytosol] + pyruvate [extracellular] -> 2-hydroxybutyrate [extracellular] + pyruvate [cytosol]. MAR06007, encoded by SLC16A8 or SLC16A6 or SLC16A7 or SLC16A3 or SLC16A1 or SLC16A4 or SLC16A5. PMID 12739169. Closed in the default model.
- L-lactate [cytosol] + pyruvate [extracellular] <-> L-lactate [extracellular] + pyruvate [cytosol]. MAR06018, encoded by SLC16A8 or SLC16A6 or SLC16A7 or SLC16A3 or SLC16A1 or SLC16A4 or SLC16A5. PMID 12739169.
- H+ [extracellular] + L-lactate [extracellular] -> H+ [cytosol] + L-lactate [cytosol]. MAR05998, encoded by SLC16A8 or SLC16A6 or SLC16A7 or SLC16A3 or SLC16A1 or SLC16A4 or SLC16A5. PMID 12739169, 18305372. Closed in the default model.
- acetate [extracellular] + L-lactate [cytosol] -> acetate [cytosol] + L-lactate [extracellular]. MAR06033, encoded by SLC16A8 or SLC16A6 or SLC16A7 or SLC16A3 or SLC16A1 or SLC16A4 or SLC16A5. PMID 12739169. Closed in the default model.
- acetate [cytosol] + propanoate [extracellular] <-> acetate [extracellular] + propanoate [cytosol]. MAR06032, encoded by SLC16A8 or SLC16A6 or SLC16A7 or SLC16A3 or SLC16A1 or SLC16A4 or SLC16A5. PMID 12739169.
- acetate [cytosol] + retinoate [extracellular] <-> acetate [extracellular] + retinoate [cytosol]. MAR06035, encoded by SLC16A8 or SLC16A6 or SLC16A7 or SLC16A3 or SLC16A1 or SLC16A4 or SLC16A5. PMID 12739169.
- (R)-3-hydroxybutanoate [cytosol] + acetate [extracellular] -> (R)-3-hydroxybutanoate [extracellular] + acetate [cytosol]. MAR06036, encoded by SLC16A8 or SLC16A6 or SLC16A7 or SLC16A3 or SLC16A1 or SLC16A4 or SLC16A5. PMID 12739169. Closed in the default model.
- acetate [cytosol] + butyrate [extracellular] -> acetate [extracellular] + butyrate [cytosol]. MAR06034, encoded by SLC16A8 or SLC16A6 or SLC16A7 or SLC16A3 or SLC16A1 or SLC16A4 or SLC16A5. PMID 12739169. Closed in the default model.
- butyrate [cytosol] + pyruvate [extracellular] -> butyrate [extracellular] + pyruvate [cytosol]. MAR06019, encoded by SLC16A8 or SLC16A6 or SLC16A7 or SLC16A3 or SLC16A1 or SLC16A4 or SLC16A5. PMID 12739169. Closed in the default model.
- butyrate [extracellular] -> butyrate [cytosol]. MAR00155, encoded by SLC27A6 or FABP3 or SLC27A1 or CD36 or SLC27A3 or FABP2 or FABP1 or FABP7 or FABP5 or SLC27A4 or FABP6 or FABP4 or FABP12 or FABP9. Closed in the default model.
- butyrate [cytosol] + formate [extracellular] -> butyrate [extracellular] + formate [cytosol]. MAR06039, encoded by SLC16A8 or SLC16A6 or SLC16A7 or SLC16A3 or SLC16A1 or SLC16A4 or SLC16A5. PMID 12739169. Closed in the default model.
- 2-hydroxybutyrate [cytosol] + butyrate [extracellular] -> 2-hydroxybutyrate [extracellular] + butyrate [cytosol]. MAR06012, encoded by SLC16A8 or SLC16A6 or SLC16A7 or SLC16A3 or SLC16A1 or SLC16A4 or SLC16A5. PMID 12739169. Closed in the default model.
- butyrate [cytosol] + propanoate [extracellular] -> butyrate [extracellular] + propanoate [cytosol]. MAR06043, encoded by SLC16A8 or SLC16A6 or SLC16A7 or SLC16A3 or SLC16A1 or SLC16A4 or SLC16A5. PMID 12739169. Closed in the default model.
- AKG [cytosol] + butyrate [extracellular] -> AKG [extracellular] + butyrate [cytosol]. MAR06027, encoded by SLC16A8 or SLC16A6 or SLC16A7 or SLC16A3 or SLC16A1 or SLC16A4 or SLC16A5. PMID 12739169. Closed in the default model.
- AKG [extracellular] + 3 Na+ [extracellular] -> AKG [cytosol] + 3 Na+ [cytosol]. MAR05992, encoded by SLC13A3. PMID 12739168, 12915942. Closed in the default model.
- AKG [cytosol] + formate [extracellular] <-> AKG [extracellular] + formate [cytosol]. MAR06023, encoded by SLC16A8 or SLC16A6 or SLC16A7 or SLC16A3 or SLC16A1 or SLC16A4 or SLC16A5. PMID 12739169.
- acetoacetate [extracellular] + AKG [cytosol] <-> acetoacetate [cytosol] + AKG [extracellular]. MAR06025, encoded by SLC16A8 or SLC16A6 or SLC16A7 or SLC16A3 or SLC16A1 or SLC16A4 or SLC16A5. PMID 12739169.
- acetoacetate [cytosol] + propanoate [extracellular] -> acetoacetate [extracellular] + propanoate [cytosol]. MAR06003, encoded by SLC16A8 or SLC16A6 or SLC16A7 or SLC16A3 or SLC16A1 or SLC16A4 or SLC16A5. PMID 12739169. Closed in the default model.
- (R)-3-hydroxybutanoate [cytosol] + acetoacetate [extracellular] -> (R)-3-hydroxybutanoate [extracellular] + acetoacetate [cytosol]. MAR06047, encoded by SLC16A8 or SLC16A6 or SLC16A7 or SLC16A3 or SLC16A1 or SLC16A4 or SLC16A5. PMID 12739169. Closed in the default model.
- acetoacetate [cytosol] + retinoate [extracellular] -> acetoacetate [extracellular] + retinoate [cytosol]. MAR06005, encoded by SLC16A8 or SLC16A6 or SLC16A7 or SLC16A3 or SLC16A1 or SLC16A4 or SLC16A5. PMID 12739169. Closed in the default model.
- retinoate [cytosol] -> retinoate [extracellular]. MAR08721, no gene assigned. Closed in the default model.
- 2-hydroxybutyrate [cytosol] + retinoate [extracellular] -> 2-hydroxybutyrate [extracellular] + retinoate [cytosol]. MAR06013, encoded by SLC16A8 or SLC16A6 or SLC16A7 or SLC16A3 or SLC16A1 or SLC16A4 or SLC16A5. PMID 12739169. Closed in the default model.
- retinoate [cytosol] -> retinoate [endoplasmic reticulum]. MAR08722, no gene assigned.
- pyruvate [cytosol] + retinoate [extracellular] -> pyruvate [extracellular] + retinoate [cytosol]. MAR06020, encoded by SLC16A8 or SLC16A6 or SLC16A7 or SLC16A3 or SLC16A1 or SLC16A4 or SLC16A5. PMID 12739169. Closed in the default model.
- H+ [extracellular] + pyruvate [extracellular] -> H+ [cytosol] + pyruvate [cytosol]. MAR04928, encoded by SLC16A8 or SLC16A6 or SLC16A7 or SLC16A3 or SLC16A1 or SLC16A4 or SLC16A5. PMID 12739169, 18305372. Closed in the default model.
- H+ [cytosol] + pyruvate [cytosol] -> H+ [mitochondria] + pyruvate [mitochondria]. MAR04926, encoded by MPC1 or MPC2 or MPC1L. PMID 12739169, 18305372.
- acetoacetate [cytosol] + pyruvate [mitochondria] -> acetoacetate [mitochondria] + pyruvate [cytosol]. MAR05426, no gene assigned. Closed in the default model.
- H+ [cytosol] + pyruvate [cytosol] <-> H+ [peroxisome] + pyruvate [peroxisome]. MAR04930, encoded by SLC16A8 or SLC16A6 or SLC16A7 or SLC16A3 or SLC16A1 or SLC16A4 or SLC16A5. PMID 12739169, 18305372.
- formate [cytosol] + pyruvate [extracellular] -> formate [extracellular] + pyruvate [cytosol]. MAR06016, encoded by SLC16A8 or SLC16A6 or SLC16A7 or SLC16A3 or SLC16A1 or SLC16A4 or SLC16A5. PMID 12739169. Closed in the default model.
- 2-hydroxybutyrate [cytosol] + formate [extracellular] -> 2-hydroxybutyrate [extracellular] + formate [cytosol]. MAR06009, encoded by SLC16A8 or SLC16A6 or SLC16A7 or SLC16A3 or SLC16A1 or SLC16A4 or SLC16A5. PMID 12739169. Closed in the default model.
- formate [cytosol] + propanoate [extracellular] -> formate [extracellular] + propanoate [cytosol]. MAR06037, encoded by SLC16A8 or SLC16A6 or SLC16A7 or SLC16A3 or SLC16A1 or SLC16A4 or SLC16A5. PMID 12739169. Closed in the default model.
- formate [extracellular] + L-lactate [cytosol] -> formate [cytosol] + L-lactate [extracellular]. MAR06038, encoded by SLC16A8 or SLC16A6 or SLC16A7 or SLC16A3 or SLC16A1 or SLC16A4 or SLC16A5. PMID 12739169. Closed in the default model.
- formate [cytosol] + retinoate [extracellular] -> formate [extracellular] + retinoate [cytosol]. MAR06040, encoded by SLC16A8 or SLC16A6 or SLC16A7 or SLC16A3 or SLC16A1 or SLC16A4 or SLC16A5. PMID 12739169. Closed in the default model.
- (R)-3-hydroxybutanoate [cytosol] + formate [extracellular] -> (R)-3-hydroxybutanoate [extracellular] + formate [cytosol]. MAR06041, encoded by SLC16A8 or SLC16A6 or SLC16A7 or SLC16A3 or SLC16A1 or SLC16A4 or SLC16A5. PMID 12739169. Closed in the default model.
- chloride [extracellular] + 2 formate [cytosol] -> chloride [cytosol] + 2 formate [extracellular]. MAR06529, encoded by SLC26A4. Closed in the default model.
- chloride [cytosol] + K+ [cytosol] -> chloride [extracellular] + K+ [extracellular]. MAR05990, encoded by SLC12A7 or SLC12A4 or SLC12A5 or SLC12A6. PMID 12739168, 8663127.
- 2 chloride [extracellular] + K+ [extracellular] + Na+ [extracellular] -> 2 chloride [cytosol] + K+ [cytosol] + Na+ [cytosol]. MAR04956, encoded by SLC12A2 or SLC12A1. PMID 12739168, 8640224.
- chloride [cytosol] + H+ [cytosol] + HCO3- [extracellular] + Na+ [extracellular] <-> chloride [extracellular] + H+ [extracellular] + HCO3- [cytosol] + Na+ [cytosol]. Bicarbonate Transport (HCl/ (Hcl/NaHCO3 Exchange), encoded by SLC4A8 or SLC4A10. PMID 14722772.
- chloride [extracellular] + 2 Na+ [extracellular] + taurine [extracellular] -> chloride [cytosol] + 2 Na+ [cytosol] + taurine [cytosol]. MAR05454, encoded by SLC6A6. PMID 12719981. Closed in the default model.
- betaine [extracellular] + chloride [extracellular] + Na+ [extracellular] <-> betaine [cytosol] + chloride [cytosol] + Na+ [cytosol]. Betaine Transport by Bgt, encoded by SLC6A12.
- betaine [cytosol] -> betaine [mitochondria]. MAR08890, no gene assigned. Closed in the default model.
- chloride [cytosol] + 3 Na+ [cytosol] + 2-methylbutyrylglycine [cytosol] -> chloride [extracellular] + 3 Na+ [extracellular] + 2-methylbutyrylglycine [extracellular]. 2-Methylbutyrylglycine Transport, Extracellular, encoded by SLC6A5. PMID 16899062, 2345678, 15817498, 12719981. Closed in the default model.
- chloride [extracellular] + glycine [extracellular] + 2 Na+ [extracellular] -> chloride [cytosol] + glycine [cytosol] + 2 Na+ [cytosol]. MAR05455, encoded by SLC6A9 or SLC6A14. PMID 12719981. Closed in the default model.
- chloride [cytosol] + 3 Na+ [cytosol] + 3-methylcrotonoylglycine [cytosol] -> chloride [extracellular] + 3 Na+ [extracellular] + 3-methylcrotonoylglycine [extracellular]. 3-Methyl-Crotonyl-Glycine Transport, Extracellular, encoded by SLC6A5. PMID 20649585, 12719981. Closed in the default model.
- chloride [extracellular] + glycine [extracellular] + 3 Na+ [extracellular] -> chloride [cytosol] + glycine [cytosol] + 3 Na+ [cytosol]. MAR05457, encoded by SLC6A5. Closed in the default model.
- chloride [cytosol] + 3 Na+ [cytosol] + isovalerylglycine [cytosol] <-> chloride [extracellular] + 3 Na+ [extracellular] + isovalerylglycine [extracellular]. Isovalerylglycine Transport, Extracellular, encoded by SLC6A5. PMID 20649585, 12719981.
- chloride [extracellular] -> chloride [cytosol]. MAR06058, encoded by SLC26A7 or SLC26A9. PMID 12811560. Closed in the default model.
- chloride [cytosol] -> chloride [mitochondria]. CLCFTRtm, no gene assigned. Closed in the default model.
- hydroxide [cytosol] + chloride [mitochondria] -> chloride [cytosol] + hydroxide [mitochondria]. Chloride Hydroxide Mitochondrial Transport, no gene assigned. Closed in the default model.
- hydroxide [cytosol] + thiamin-P [mitochondria] <-> hydroxide [mitochondria] + thiamin-P [cytosol]. MAR08745, no gene assigned.
- 2 hydroxide [mitochondria] + thiamin-PP [cytosol] -> 2 hydroxide [cytosol] + thiamin-PP [mitochondria]. MAR08747, no gene assigned.
- 2 chloride [extracellular] + hydroxide [cytosol] -> 2 chloride [cytosol] + hydroxide [extracellular]. MAR06533, encoded by SLC26A6.
- 5-formyl-THF [cytosol] + hydroxide [extracellular] -> 5-formyl-THF [extracellular] + hydroxide [cytosol]. MAR07682, encoded by SLC19A1. PMID 9602167. Closed in the default model.
- 5-formyl-THF [extracellular] + H2O [cytosol] <-> 5-formyl-THF [cytosol] + H2O [extracellular]. 5-Formyltetrahydrofolate Transport via Anion Exchange, encoded by SLC19A1. PMID 11375437, 14770311.
- 5-methyl-THF [cytosol] + hydroxide [extracellular] <-> 5-methyl-THF [extracellular] + hydroxide [cytosol]. MAR07683, encoded by SLC19A1. PMID 9602167.
- 5-methyl-THF [extracellular] + H2O [cytosol] -> 5-methyl-THF [cytosol] + H2O [extracellular]. 5-Methyltetrahydrofolate Transport via Anion Exchange, encoded by SLC19A1. PMID 11375437, 14770311. Closed in the default model.
- 5-methyl-THF [cytosol] -> 5-methyl-THF [extracellular]. MAR03916, encoded by FOLR1 or FOLR3. Closed in the default model.
- folate [cytosol] + hydroxide [extracellular] <-> folate [extracellular] + hydroxide [cytosol]. MAR07684, encoded by SLC19A1. PMID 9602167.
- folate [extracellular] -> folate [cytosol]. MAR05007, encoded by FOLR1 or FOLR3 or FOLR2. PMID 14739191, 14977409, 14998787, 16109384, 16171773, 16750224. Closed in the default model.
- folate [cytosol] -> folate [mitochondria]. MAR05006, no gene assigned. PMID 14739191, 14977409, 14998787, 16109384, 16171773, 16750224.
- ATP [cytosol] + folate [cytosol] + H2O [cytosol] -> ADP [cytosol] + folate [extracellular] + H+ [cytosol] + Pi [cytosol]. Folate Transport by ABCa11, encoded by ABCB4 or ABCC2 or ABCC1 or ABCC5 or ABCG2 or ABCC11 or ABCC4. Closed in the default model.
- folate [extracellular] + H2O [cytosol] -> folate [cytosol] + H2O [extracellular]. Folate Transport via Anion Antiport (EC 3.1.3.11), encoded by SLC19A1. PMID 11375437, 14770311. Closed in the default model.
- folate [extracellular] + H+ [extracellular] -> folate [cytosol] + H+ [cytosol]. Transport of Folate, encoded by SLC46A1. PMID 19762432. Closed in the default model.
- AKG [cytosol] + folate [extracellular] + Na+ [extracellular] -> AKG [extracellular] + folate [cytosol] + Na+ [cytosol]. Folate Transport by Oat1, encoded by SLC22A6. Closed in the default model.
- (R)-3-hydroxybutanoate [cytosol] + AKG [extracellular] -> (R)-3-hydroxybutanoate [extracellular] + AKG [cytosol]. MAR06029, encoded by SLC16A8 or SLC16A6 or SLC16A7 or SLC16A3 or SLC16A1 or SLC16A4 or SLC16A5. PMID 12739169. Closed in the default model.
- AKG [cytosol] + propanoate [extracellular] -> AKG [extracellular] + propanoate [cytosol]. MAR06024, encoded by SLC16A8 or SLC16A6 or SLC16A7 or SLC16A3 or SLC16A1 or SLC16A4 or SLC16A5. PMID 12739169. Closed in the default model.
- 2-hydroxybutyrate [cytosol] + AKG [extracellular] -> 2-hydroxybutyrate [extracellular] + AKG [cytosol]. MAR06030, encoded by SLC16A8 or SLC16A6 or SLC16A7 or SLC16A3 or SLC16A1 or SLC16A4 or SLC16A5. PMID 12739169. Closed in the default model.
- AKG [cytosol] + L-lactate [extracellular] -> AKG [extracellular] + L-lactate [cytosol]. MAR06026, encoded by SLC16A8 or SLC16A6 or SLC16A7 or SLC16A3 or SLC16A1 or SLC16A4 or SLC16A5. PMID 12739169. Closed in the default model.
- 2-oxoadipate [cytosol] + AKG [extracellular] -> AKG [cytosol] + 2-oxoadipate [extracellular]. Transport of 2-Oxoadipate by Alpha-Ketoglutarate Antiport (EC 3.1.1.4), no gene assigned. Closed in the default model.
- AKG [cytosol] + retinoate [extracellular] -> AKG [extracellular] + retinoate [cytosol]. MAR06028, encoded by SLC16A8 or SLC16A6 or SLC16A7 or SLC16A3 or SLC16A1 or SLC16A4 or SLC16A5. PMID 12739169. Closed in the default model.
- AKG [extracellular] + homovanillate [cytosol] <-> AKG [cytosol] + homovanillate [extracellular]. Transport of Homovanillate by Oat3, encoded by SLC22A8. PMID 11967025, 12679720, 21865262.
- AKG [cytosol] + dehydroepiandrosterone sulfate [extracellular] -> AKG [extracellular] + dehydroepiandrosterone sulfate [cytosol]. MAR09623, encoded by SLC22A7 or SLC22A11. Closed in the default model.
- AKG [extracellular] + 3-Hydroxy-Glutarate [cytosol] <-> AKG [cytosol] + 3-Hydroxy-Glutarate [extracellular]. Transport of 3-Hydroxy-Glutarate, Extracellular, Antiport, encoded by SLC22A8.
- AKG [cytosol] + estrone 3-sulfate [extracellular] -> AKG [extracellular] + estrone 3-sulfate [cytosol]. MAR09624, encoded by SLC22A7 or SLC22A11. Closed in the default model.
- AKG [extracellular] + 2-Hydroxy-Glutarate [cytosol] -> AKG [cytosol] + 2-Hydroxy-Glutarate [extracellular]. Transport of 2-Hydroxy-Glutarate, Extracellular, Antiport, encoded by SLC22A8. Closed in the default model.
- AKG [cytosol] + succinate [mitochondria] <-> AKG [mitochondria] + succinate [cytosol]. MAR04851, encoded by SLC25A10. PMID 14598172, 17173541, 18406340, 10585886, 4424886, 4441366, 5099217, 8329439.
- AKG [cytosol] + malate [mitochondria] <-> AKG [mitochondria] + malate [cytosol]. MAR04852, encoded by SLC25A11. PMID 14598172, 17173541, 18406340, 10585886, 4424886, 4441366, 5099217, 8329439.
- AKG [mitochondria] + citrate [cytosol] + H+ [cytosol] -> AKG [cytosol] + citrate [mitochondria] + H+ [mitochondria]. MAR06286, encoded by SLC25A1. PMID 14598172. Closed in the default model.
- AKG [cytosol] + Pi [mitochondria] -> AKG [mitochondria] + Pi [cytosol]. MAR06330, encoded by SLC25A10. PMID 14598172, 10585886, 4424886, 4441366, 5099217, 8329439.
- AKG [mitochondria] + H+ [cytosol] + isocitrate [cytosol] -> AKG [cytosol] + H+ [mitochondria] + isocitrate [mitochondria]. MAR06289, encoded by SLC25A1. PMID 14598172. Closed in the default model.
- AKG [cytosol] + isocitrate [peroxisome] -> AKG [peroxisome] + isocitrate [cytosol]. MAR00713, encoded by HIF1A. PMID 16919238, 14598172, 18406340, 8132483, 16919238, 17173541.
- H+ [cytosol] + isocitrate [cytosol] + succinate [mitochondria] -> H+ [mitochondria] + isocitrate [mitochondria] + succinate [cytosol]. MAR06290, encoded by SLC25A1. PMID 14598172. Closed in the default model.
- citrate [cytosol] + isocitrate [mitochondria] -> citrate [mitochondria] + isocitrate [cytosol]. MAR04972, encoded by SLC25A1. PMID 14598172. Closed in the default model.
- citrate [mitochondria] + H+ [mitochondria] + malate [cytosol] -> citrate [cytosol] + H+ [cytosol] + malate [mitochondria]. MAR04964, encoded by SLC25A1. PMID 14598172, 18406340, 8132483, 16919238, 17173541. Closed in the default model.
- citrate [mitochondria] + PEP [cytosol] <-> citrate [cytosol] + PEP [mitochondria]. MAR04971, encoded by SLC25A1. PMID 14598172.
- citrate [cytosol] + H+ [cytosol] + succinate [mitochondria] -> citrate [mitochondria] + H+ [mitochondria] + succinate [cytosol]. MAR06287, encoded by SLC25A1. PMID 14598172.
- citrate [mitochondria] -> citrate [cytosol]. MAR04957, no gene assigned. Closed in the default model.
- citrate [cytosol] + H+ [cytosol] + oxalate [mitochondria] -> citrate [mitochondria] + H+ [mitochondria] + oxalate [cytosol]. MAR06288, encoded by SLC25A1. PMID 14598172.
- cis-aconitate [cytosol] + citrate [mitochondria] -> cis-aconitate [mitochondria] + citrate [cytosol]. MAR06276, encoded by SLC25A1. PMID 14598172. Closed in the default model.
- cis-aconitate [mitochondria] + PEP [cytosol] -> cis-aconitate [cytosol] + PEP [mitochondria]. MAR06298, encoded by SLC25A1. PMID 14598172. Closed in the default model.
- cis-aconitate [cytosol] + isocitrate [mitochondria] -> cis-aconitate [mitochondria] + isocitrate [cytosol]. MAR06277, encoded by SLC25A1. PMID 14598172. Closed in the default model.
- AKG [cytosol] + cis-aconitate [mitochondria] -> AKG [mitochondria] + cis-aconitate [cytosol]. Mitochondrial Carrier (Mc) Tcdb:2.A.29.7.2, encoded by SLC25A1. PMID 14598172, 16919238, 17173541, 18406340, 8132483. Closed in the default model.
- AKG [mitochondria] + cis-aconitate [cytosol] + H+ [cytosol] -> AKG [cytosol] + cis-aconitate [mitochondria] + H+ [mitochondria]. MAR06293, encoded by SLC25A1. PMID 14598172. Closed in the default model.
- AKG [cytosol] -> AKG [peroxisome]. MAR07797, no gene assigned. Closed in the default model.
- AKG [cytosol] + isocitrate [mitochondria] -> AKG [mitochondria] + isocitrate [cytosol]. Mitochondrial Carrier (Mc) Tcdb:2.A.29.7.2, encoded by SLC25A1. PMID 14598172, 16919238, 17173541, 18406340, 8132483. Closed in the default model.
- H+ [cytosol] + isocitrate [cytosol] + malate [mitochondria] -> H+ [mitochondria] + isocitrate [mitochondria] + malate [cytosol]. MAR06291, encoded by SLC25A1. PMID 14598172. Closed in the default model.
- isocitrate [mitochondria] + PEP [cytosol] -> isocitrate [cytosol] + PEP [mitochondria]. MAR06297, encoded by SLC25A1. PMID 14598172. Closed in the default model.
- H+ [cytosol] + isocitrate [cytosol] + oxalate [mitochondria] -> H+ [mitochondria] + isocitrate [mitochondria] + oxalate [cytosol]. MAR06292, encoded by SLC25A1. PMID 14598172. Closed in the default model.
- isocitrate [mitochondria] + malate [cytosol] -> isocitrate [cytosol] + malate [mitochondria]. Mitochondrial Carrier (Mc) Tcdb:2.A.29.7.2, encoded by SLC25A1. PMID 14598172, 16919238, 17173541, 18406340, 8132483. Closed in the default model.
- isocitrate [cytosol] <-> isocitrate [peroxisome]. MAR06986, no gene assigned.
- isocitrate [extracellular] <-> isocitrate [cytosol]. Transport of Isocitrate, no gene assigned.
- malate [mitochondria] + OAA [cytosol] -> malate [cytosol] + OAA [mitochondria]. MAR03949, no gene assigned. Closed in the default model.
- fumarate [cytosol] + malate [mitochondria] <-> fumarate [mitochondria] + malate [cytosol]. MAR04855, encoded by SLC25A11. PMID 14598172, 17173541, 18406340, 10585886, 4424886, 4441366, 5099217, 8329439.
- fumarate [cytosol] + succinate [mitochondria] <-> fumarate [mitochondria] + succinate [cytosol]. MAR04854, encoded by SLC25A10. PMID 14598172, 17173541, 18406340, 10585886, 4424886, 4441366, 5099217, 8329439.
- fumarate [cytosol] + thiosulfate [mitochondria] <-> fumarate [mitochondria] + thiosulfate [cytosol]. MAR06521, encoded by SLC25A10.
- fumarate [cytosol] + sulfite [mitochondria] <-> fumarate [mitochondria] + sulfite [cytosol]. MAR08741, encoded by SLC25A10.
- fumarate [cytosol] + sulfate [mitochondria] <-> fumarate [mitochondria] + sulfate [cytosol]. MAR08742, encoded by SLC25A10.
- 2 ATP [cytosol] + 2 H2O [cytosol] + sulfate [cytosol] -> 2 ADP [cytosol] + 2 H+ [cytosol] + 2 Pi [cytosol] + sulfate [extracellular]. MAR01913, no gene assigned. PMID 15297262. Closed in the default model.
- HCO3- [cytosol] + sulfate [extracellular] -> HCO3- [extracellular] + sulfate [cytosol]. MAR01914, encoded by SLC26A3 or SLC26A8 or SLC26A1 or SLC26A7 or SLC26A2 or SLC26A9 or SLC26A11. PMID 12759755. Closed in the default model.
- dehydroepiandrosterone sulfate [extracellular] + glutathionyl-leukotriene C4 [cytosol] + HCO3- [cytosol] <-> dehydroepiandrosterone sulfate [cytosol] + glutathionyl-leukotriene C4 [extracellular] + HCO3- [extracellular]. MAR06133, encoded by SLCO1B1. PMID 14579113, 11076396.
- dehydroepiandrosterone sulfate [cytosol] -> dehydroepiandrosterone sulfate [endoplasmic reticulum]. MAR07951, no gene assigned. Closed in the default model.
- ATP [cytosol] + dehydroepiandrosterone sulfate [cytosol] + H2O [cytosol] -> ADP [cytosol] + dehydroepiandrosterone sulfate [extracellular] + H+ [cytosol] + Pi [cytosol]. Dhea Transport by ABCa11, encoded by ABCC11. Closed in the default model.
- dehydroepiandrosterone sulfate [extracellular] + HCO3- [cytosol] + S-glutathionyl-2-4-dinitrobenzene [cytosol] -> dehydroepiandrosterone sulfate [cytosol] + HCO3- [extracellular] + S-glutathionyl-2-4-dinitrobenzene [extracellular]. MAR06134, encoded by SLCO1B1. PMID 14579113, 11076396. Closed in the default model.
- HCO3- [cytosol] + LTD4 [extracellular] + S-glutathionyl-ethacrynic acid [cytosol] <-> HCO3- [extracellular] + LTD4 [cytosol] + S-glutathionyl-ethacrynic acid [extracellular]. MAR06141, encoded by SLCO1B1. PMID 14579113, 11076396.
- 20-hydroxy-arachidonate [cytosol] + glutathionyl-leukotriene C4 [extracellular] + HCO3- [extracellular] -> 20-hydroxy-arachidonate [extracellular] + glutathionyl-leukotriene C4 [cytosol] + HCO3- [cytosol]. MAR06142, encoded by SLCO1B1. PMID 14579113, 11076396. Closed in the default model.
- glutathionyl-leukotriene C4 [cytosol] + HCO3- [cytosol] + noradrenaline [extracellular] -> glutathionyl-leukotriene C4 [extracellular] + HCO3- [extracellular] + noradrenaline [cytosol]. MAR01898, encoded by SLC7A9 or SLCO1A2 or SLCO1B3. PMID 14579113. Closed in the default model.
- 20-hydroxy-arachidonate [cytosol] + HCO3- [extracellular] + S-glutathionyl-2-4-dinitrobenzene [extracellular] -> 20-hydroxy-arachidonate [extracellular] + HCO3- [cytosol] + S-glutathionyl-2-4-dinitrobenzene [cytosol]. MAR06143, encoded by SLCO1B1. PMID 14579113, 11076396. Closed in the default model.
- HCO3- [cytosol] + taurocholate [extracellular] -> HCO3- [extracellular] + taurocholate [cytosol]. MAR01878, encoded by SLCO1A2 or SLCO4A1 or SLCO1B3 or SLCO1B1.
- 20-hydroxy-arachidonate [cytosol] + HCO3- [extracellular] + S-glutathionyl-ethacrynic acid [extracellular] -> 20-hydroxy-arachidonate [extracellular] + HCO3- [cytosol] + S-glutathionyl-ethacrynic acid [cytosol]. MAR06144, encoded by SLCO1B1. PMID 14579113, 11076396. Closed in the default model.
- HCO3- [cytosol] + noradrenaline [extracellular] + S-glutathionyl-2-4-dinitrobenzene [cytosol] -> HCO3- [extracellular] + noradrenaline [cytosol] + S-glutathionyl-2-4-dinitrobenzene [extracellular]. MAR01899, encoded by SLC7A9 or SLCO1A2 or SLCO1B3. PMID 14579113. Closed in the default model.
- HCO3- [extracellular] + PEP [cytosol] <-> HCO3- [cytosol] + PEP [extracellular]. Transport of Phosphoenolpyruvate (EC 1.5.1.2), no gene assigned.
- HCO3- [cytosol] + noradrenaline [extracellular] + S-glutathionyl-ethacrynic acid [cytosol] -> HCO3- [extracellular] + noradrenaline [cytosol] + S-glutathionyl-ethacrynic acid [extracellular]. MAR01900, encoded by SLC7A9 or SLCO1A2 or SLCO1B3. PMID 14579113. Closed in the default model.
- 3alpha,12alpha-dihydroxy-5beta-cholanate [cytosol] + HCO3- [extracellular] <-> HCO3- [cytosol] + 3alpha,12alpha-dihydroxy-5beta-cholanate [extracellular]. Transport of Deoxycholate, Antiport with Bicarbonate, no gene assigned. PMID 9334206.
- glutathionyl-leukotriene C4 [cytosol] + HCO3- [cytosol] + serotonin [extracellular] -> glutathionyl-leukotriene C4 [extracellular] + HCO3- [extracellular] + serotonin [cytosol]. MAR01901, encoded by SLC7A9 or SLCO1A2 or SLCO1B3. PMID 14579113. Closed in the default model.